Cardiolipin Biosynthesis CL(8:0/12:0/i-18:0/21:0) (SMP0227460)

Organism: Homo sapiens
Category: Metabolite Pathway / Metabolic

Description
Cardiolipin (CL) is an important component of the inner mitochondrial membrane where it constitutes about 20% of the total lipid composition. It is essential for the optimal function of numerous enzymes that are involved in mitochondrial energy metabolism (Wikipedia). Cardiolipin biosynthesis occurs mainly in the mitochondria, but there also exists an alternative synthesis route for CDP-diacylglycerol that takes place in the endoplasmic reticulum. This second route may supplement this pathway. All membrane-localized enzymes are coloured dark green in the image. First, dihydroxyacetone phosphate (or glycerone phosphate) from glycolysis is used by the cytosolic enzyme glycerol-3-phosphate dehydrogenase [NAD(+)] to synthesize sn-glycerol 3-phosphate. Second, the mitochondrial outer membrane enzyme glycerol-3-phosphate acyltransferase esterifies an acyl-group to the sn-1 position of sn-glycerol 3-phosphate to form 1-acyl-sn-glycerol 3-phosphate (lysophosphatidic acid or LPA). Third, the enzyme 1-acyl-sn-glycerol-3-phosphate acyltransferase converts LPA into phosphatidic acid (PA or 1,2-diacyl-sn-glycerol 3-phosphate) by esterifying an acyl-group to the sn-2 position of the glycerol backbone. PA is then transferred to the inner mitochondrial membrane to continue cardiolipin synthesis. Fourth, magnesium-dependent phosphatidate cytidylyltransferase catalyzes the conversion of PA into CDP-diacylglycerol. Fifth, CDP-diacylglycerol--glycerol-3-phosphate 3-phosphatidyltransferase synthesizes phosphatidylglycerophosphate (PGP). Sixth, phosphatidylglycerophosphatase and protein-tyrosine phosphatase dephosphorylates PGP to form phosphatidylglycerol (PG). Last, cardiolipin synthase catalyzes the synthesis of cardiolipin by transferring a phosphatidyl group from a second CDP-diacylglycerol to PG. It requires a divalent metal cation cofactor.

References
PMID 16678169, PMID 21173190, PMID 22409430, PMID 16460752, PMID 24549054, PMID 7772607, PMID 14702039, PMID 17974005